# Sulfur cycle - Brevibacillus brevis
KEGG pathway bbe01320
Organism: Brevibacillus brevis (Prokaryotes > Bacteria > Bacilli > Brevibacillus)
The steps and any description are KEGG's general ones. This genome's genes are matched to them by orthology.
Class: Pathway map

Assimilatory sulfate reduction, sulfate => H2S (module M00176, complete in this genome)
(1) Sulfate => Adenylyl sulfate. ATP + Sulfate <=> Diphosphate + Adenylyl sulfate (R00529, EC 2.7.7.4). Catalysed by sulfate adenylyltransferase: sat (BBR47_16160), sat (BBR47_42660).
(2) Adenylyl sulfate => 3'-Phosphoadenylyl sulfate. ATP + Adenylyl sulfate <=> ADP + 3'-Phosphoadenylyl sulfate (R00509, EC 2.7.1.25). Catalysed by adenylylsulfate kinase: cysC (BBR47_42650).
(3) 3'-Phosphoadenylyl sulfate => Sulfite. Thioredoxin + 3'-Phosphoadenylyl sulfate <=> Thioredoxin disulfide + Sulfite + Adenosine 3',5'-bisphosphate (R02021, EC 1.8.4.8). Catalysed by phosphoadenosine phosphosulfate reductase: BBR47_16150, cysH (BBR47_42670).
(4) Sulfite => Hydrogen sulfide. Hydrogen sulfide + 3 NADP+ + 3 H2O <=> Sulfite + 3 NADPH + 3 H+ (R00858, EC 1.8.1.2). Catalysed by sulfite reductase (NADPH) flavoprotein alpha-component: cysJ (BBR47_58500); sulfite reductase (NADPH) hemoprotein beta-component: cysI (BBR47_58490).

Further reactions
Thiosulfate => Tetrathionate. 2 Thiosulfate + 2 Ferricytochrome c <=> Tetrathionate + 2 Ferrocytochrome c (R00029, EC 1.8.2.2). Catalysed by thiosulfate dehydrogenase: BBR47_48160.
Hydrogen sulfide => L-Cysteine. O-Acetyl-L-serine + Hydrogen sulfide <=> L-Cysteine + Acetate (R00897, EC 2.5.1.47). Catalysed by cysteine synthase: cysK (BBR47_01700), ytkP (BBR47_17210).

Modules complete in this genome
Cysteine biosynthesis, serine => cysteine (M00021)
Assimilatory sulfate reduction, sulfate => H2S (M00176)
